Citrate cycle (TCA cycle) in Wolinella succinogenes (strain ATCC 29543 / DSM 1740 / LMG 7466 / NCTC 11488 / FDC 602W)
Subsystem of Path2Models BMID000000141982, a genome-scale metabolic model of Wolinella succinogenes (strain ATCC 29543 / DSM 1740 / LMG 7466 / NCTC 11488 / FDC 602W). It holds 26 reactions and 29 genes.
The model assigns no subsystems; reactions are grouped by the KEGG pathway of their KEGG reaction, so a group may be only a fragment of its pathway. Arrows are two-way because the pipeline did not curate directions.

- H(+) + oxalatosuccinate(3-) <-> CO(2) + 2-oxoglutarate in the intracellular. oxalosuccinate carboxy-lyase (2-oxoglutarate-forming) (EC 1.1.1.41, 1.1.1.42, 4.1.1.-), encoded by WS1454.
- 2 H(+) + CO(2) + 2 reduced ferredoxin + succinyl-CoA(5-) <-> CoA + 2 oxidized ferredoxin + 2-oxoglutarate in the intracellular. 2-oxoglutarate:ferredoxin oxidoreductase (decarboxylating) (EC 1.2.7.3), encoded by WS1067 or WS1068 or WS1069 or WS1070.
- NAD(+) + isocitrate(3-) <-> NADH(2-) + CO(2) + 2-oxoglutarate in the intracellular. Isocitrate:NAD+ oxidoreductase (decarboxylating) (EC 1.1.1.286, 1.1.1.41), encoded by WS1454.
- 2 H(+) + 2-oxoglutarate + Thiamine diphosphate <-> CO(2) + 3-Carboxy-1-hydroxypropyl-ThPP in the intracellular. R00621 (EC 1.2.4.2), encoded by WS1067 or WS1068 or WS1069 or WS1070.
- [Dihydrolipoyllysine-residue succinyltransferase] S-succinyldihydrolipoyllysine + Thiamine diphosphate <-> 3-Carboxy-1-hydroxypropyl-ThPP + Enzyme N6-(lipoyl)lysine in the intracellular. R03316 (EC 1.2.4.2), encoded by WS1067 or WS1068 or WS1069 or WS1070.
- H(+) + NADH(2-) + Enzyme N6-(lipoyl)lysine <-> dihydrolipoylprotein + NAD(+) in the intracellular. enzyme N6-(dihydrolipoyl)lysine:NAD+ oxidoreductase (EC 1.8.1.4), encoded by WS1067 or WS1068 or WS1069 or WS1070 or WS2128 or WS2130 or WS2131 or WS2132.
- dihydrolipoylprotein + succinyl-CoA(5-) <-> CoA + [Dihydrolipoyllysine-residue succinyltransferase] S-succinyldihydrolipoyllysine in the intracellular. succinyl-CoA:enzyme N6-(dihydrolipoyl)lysine S-succinyltransferase (EC 2.3.1.61), encoded by WS1067 or WS1068 or WS1069 or WS1070.
- dihydrolipoylprotein + acetyl-CoA(4-) <-> CoA + [Dihydrolipoyllysine-residue acetyltransferase] S-acetyldihydrolipoyllysine in the intracellular. acetyl-CoA:enzyme N6-(dihydrolipoyl)lysine S-acetyltransferase (EC 2.3.1.12), encoded by WS2128 or WS2130 or WS2131 or WS2132.
- H(+) + [Dihydrolipoyllysine-residue acetyltransferase] S-acetyldihydrolipoyllysine + Thiamine diphosphate <-> 2-Hydroxyethyl-ThPP + Enzyme N6-(lipoyl)lysine in the intracellular. R03270 (EC 1.2.4.1), encoded by WS2128 or WS2130 or WS2131 or WS2132.
- H(+) + H(+) + pyruvate + Thiamine diphosphate <-> CO(2) + 2-Hydroxyethyl-ThPP in the intracellular. pyruvate:thiamin diphosphate acetaldehydetransferase (decarboxylating) (EC 1.2.4.1, 2.2.1.6, 4.1.1.1), encoded by WS0102 or WS0103 or WS2128 or WS2130 or WS2131 or WS2132.
- H(+) + CO(2) + reduced ferredoxin + acetyl-CoA(4-) <-> CoA + oxidized ferredoxin + pyruvate in the intracellular. pyruvate:ferredoxin 2-oxidoreductase (CoA-acetylating) (EC 1.2.7.-, 1.2.7.1), encoded by WS2128 or WS2130 or WS2131 or WS2132.
- pyruvate + ATP + bicarbonate <-> H(+) + oxaloacetate + ADP + phosphate in the intracellular. Pyruvate:carbon-dioxide ligase (ADP-forming) (EC 6.4.1.1), encoded by WS0565 or WS1289.
- H2O + acetyl-CoA(4-) + oxaloacetate <-> H(+) + CoA + citrate in the intracellular. acetyl-CoA:oxaloacetate C-acetyltransferase (thioester-hydrolysing) (EC 2.3.3.1, 2.3.3.3, 4.1.3.7), encoded by WS1453.
- H2O + cis-aconitate(3-) <-> citrate in the intracellular. citrate hydro-lyase (cis-aconitate-forming) (EC 4.2.1.3, 4.2.1.4), encoded by WS1187.
- CoA + citrate + ATP <-> acetyl-CoA(4-) + oxaloacetate + ADP + phosphate in the intracellular. acetyl-CoA:oxaloacetate C-acetyltransferase [(pro-S)-carboxymethyl-forming, ADP-phosphorylating] (EC 2.3.3.8, 4.1.3.6), encoded by WS1453.
- H(+) + NADH(2-) + oxaloacetate <-> NAD(+) + (S)-malate in the intracellular. (S)-malate:NAD+ oxidoreductase (EC 1.1.1.299, 1.1.1.37, 1.1.1.38), encoded by WS1064.
- H2O + fumarate(2-) <-> (S)-malate in the intracellular. (S)-malate hydro-lyase (fumarate-forming) (EC 4.2.1.2), encoded by WS1766 or WS1767.
- CO(2) + ADP + phosphoenolpyruvate <-> ATP + oxaloacetate in the intracellular. ATP:oxaloacetate carboxy-lyase (transphosphorylating;phosphoenolpyruvate-forming) (EC 4.1.1.49), encoded by WS1877.
- H(+) + oxaloacetate + GTP <-> CO(2) + GDP(2-) + phosphoenolpyruvate in the intracellular. GTP:oxaloacetate carboxy-lyase (adding GTP;phosphoenolpyruvate-forming) (EC 4.1.1.32), encoded by WS1877.
- H(+) + CO(2) + phosphoenolpyruvate + IDP <-> ITP(3-) + oxaloacetate in the intracellular. ITP:oxaloacetate carboxy-lyase (adding ITP; phosphoenolpyruvate-forming) (EC 4.1.1.32, 4.1.1.49), encoded by WS1877.
- H(+) + phosphate + IDP + succinyl-CoA(5-) <-> CoA + succinate(2-) + ITP(3-) in the intracellular. Succinate:CoA ligase (IDP-forming) (EC 6.2.1.4), encoded by WS1065 or WS1066.
- ADP + phosphate + succinyl-CoA(5-) <-> CoA + succinate(2-) + ATP in the intracellular. Succinate:CoA ligase (ADP-forming) (EC 6.2.1.4, 6.2.1.5), encoded by WS1065 or WS1066.
- H(+) + CoA + succinate(2-) + GTP <-> GDP(2-) + phosphate + succinyl-CoA(5-) in the intracellular. Succinate:CoA ligase (GDP-forming) (EC 6.2.1.4), encoded by WS1065 or WS1066.
- succinate(2-) + Ubiquinone <-> Ubiquinol + fumarate(2-) in the intracellular. Succinate:ubiquinone oxidoreductase (EC 1.3.5.1), encoded by WS0829 or WS0830 or WS0831 or WS0832 or WS1399 or WS1920 or WS1921 or WS1922.
- H(+) + oxalatosuccinate(3-) + NADPH <-> NADP(+) + isocitrate(3-) in the intracellular. Isocitrate:NADP+ oxidoreductase (EC 1.1.1.42), encoded by WS1454.
- H2O + cis-aconitate(3-) <-> isocitrate(3-) in the intracellular. isocitrate hydro-lyase (cis-aconitate-forming) (EC 4.2.1.3), encoded by WS1187.